Cardiolipin Biosynthesis CL(i-12:0/a-15:0/i-15:0/i-12:0) (SMP0049935, PW050843)

Organism: Homo sapiens
Category: Disease

Description:
Cardiolipin (CL) is an important component of the inner mitochondrial membrane where it constitutes about 20% of the total lipid composition. It is essential for the optimal function of numerous enzymes that are involved in mitochondrial energy metabolism. (Wikipedia) Cardiolipin biosynthesis occurs mainly in the mitochondria, but there also exists an alternative synthesis route for CDP-diacylglycerol that takes place in the endoplasmic reticulum. This second route may supplement this pathway. All membrane-localized enzymes are coloured dark green in the image. First, dihydroxyacetone phosphate (or glycerone phosphate) from glycolysis is used by the cytosolic enzyme glycerol-3-phosphate dehydrogenase [NAD(+)] to synthesize sn-glycerol 3-phosphate. Second, the mitochondrial outer membrane enzyme glycerol-3-phosphate acyltransferase esterifies an acyl-group to the sn-1 position of sn-glycerol 3-phosphate to form 1-acyl-sn-glycerol 3-phosphate (lysophosphatidic acid or LPA). Third, the enzyme 1-acyl-sn-glycerol-3-phosphate acyltransferase converts LPA into phosphatidic acid (PA or 1,2-diacyl-sn-glycerol 3-phosphate) by esterifying an acyl-group to the sn-2 position of the glycerol backbone. PA is then transferred to the inner mitochondrial membrane to continue cardiolipin synthesis. Fourth, magnesium-dependent phosphatidate cytidylyltransferase catalyzes the conversion of PA into CDP-diacylglycerol. Fifth, CDP-diacylglycerol--glycerol-3-phosphate 3-phosphatidyltransferase synthesizes phosphatidylglycerophosphate (PGP). Sixth, phosphatidylglycerophosphatase and protein-tyrosine phosphatase dephosphorylates PGP to form phosphatidylglycerol (PG). Last, cardiolipin synthase catalyzes the synthesis of cardiolipin by transferring a phosphatidyl group from a second CDP-diacylglycerol to PG. It requires a divalent metal cation cofactor. Newly synthesized cardiolipins undergo remodeling, a process carried out by the enzyme tafazzin. A mutated tafazzin gene disrupts this post-synthetic remodeling and causes Barth syndrome (BTHS), an X-linked human disease (PMID: 16973164). BTHS patients seem to lack acyl specificity and consequently, many potential cardiolipin species can exist (PMID: 16226238).

Reactions:
1. NADH + Dihydroxyacetone phosphate + Hydrogen Ion => NAD + Glycerol 3-phosphate; enzyme: Glycerol-3-phosphate dehydrogenase [NAD(+)], cytoplasmic (GPD1)
2. Isododecanoyl-CoA + Glycerol 3-phosphate => Coenzyme A + LPA(i-12:0/0:0); enzyme: Glycerol-3-phosphate acyltransferase 1, mitochondrial (GPAM)
3. LPA(i-12:0/0:0) + Anteisopentadecanoyl-CoA => Coenzyme A + PA(i-12:0/a-15:0); enzyme: 1-acyl-sn-glycerol-3-phosphate acyltransferase epsilon (AGPAT5)
4. Cytidine triphosphate + PA(i-12:0/a-15:0) => CDP-DG(i-12:0/a-15:0) + Pyrophosphate; enzyme: Phosphatidate cytidylyltransferase 2 (CDS2); EC 2.7.7.41
5. CDP-DG(i-12:0/a-15:0) + Glycerol 3-phosphate => Cytidine monophosphate + PGP(i-12:0/a-15:0); enzyme: CDP-diacylglycerol--glycerol-3-phosphate 3-phosphatidyltransferase, mitochondrial (PGS1); EC 2.7.8.5
6. Water + PGP(i-12:0/a-15:0) => PG(i-12:0/a-15:0) + Phosphate; enzyme: Phosphatidylglycerophosphatase and protein-tyrosine phosphatase 1 (PTPMT1)
7. CDP-DG(i-15:0/i-12:0) + PG(i-12:0/a-15:0) => Cytidine monophosphate + CL(i-12:0/a-15:0/i-15:0/i-12:0); enzyme: Cardiolipin synthase (CRLS1)

Linked pathways:
Glycolysis via Dihydroxyacetone phosphate

Proteins:
Phosphatidate cytidylyltransferase 2 (CDS2, O95674); Cardiolipin synthase (CRLS1, Q9UJA2); CDP-diacylglycerol--glycerol-3-phosphate 3-phosphatidyltransferase, mitochondrial (PGS1, Q32NB8); Glycerol-3-phosphate acyltransferase 1, mitochondrial (GPAM, Q9HCL2); Glycerol-3-phosphate dehydrogenase [NAD(+)], cytoplasmic (GPD1, P21695); Phosphatidylglycerophosphatase and protein-tyrosine phosphatase 1 (PTPMT1, Q8WUK0); 1-acyl-sn-glycerol-3-phosphate acyltransferase epsilon (AGPAT5, Q9NUQ2)

Metabolites:
Anteisopentadecanoyl-CoA; CDP-DG(i-12:0/a-15:0); CDP-DG(i-15:0/i-12:0); CL(i-12:0/a-15:0/i-15:0/i-12:0); Coenzyme A; Cytidine monophosphate; Cytidine triphosphate; Dihydroxyacetone phosphate; Glycerol 3-phosphate; Hydrogen Ion; Isododecanoyl-CoA; LPA(i-12:0/0:0); NAD; NADH; PA(i-12:0/a-15:0); PG(i-12:0/a-15:0); PGP(i-12:0/a-15:0); Phosphate; Pyrophosphate; Water

References:
PMID 16678169, PMID 21173190, PMID 22409430, PMID 18238778, PMID 16460752, PMID 24549054, PMID 7772607, PMID 14702039, PMID 17974005